Cardiolipin Biosynthesis CL(18:1(9Z)/18:1(9Z)/20:1(11Z)/20:4(8Z,11Z,14Z,17Z)) (SMP0099371, PW100394)

Organism: Drosophila melanogaster
Category: Metabolic

Description
Cardiolipin (CL) is an important component of the inner mitochondrial membrane where it constitutes about 20% of the total lipid composition. It is essential for the optimal function of numerous enzymes that are involved in mitochondrial energy metabolism (Wikipedia). Cardiolipin biosynthesis occurs mainly in the mitochondria, but there also exists an alternative synthesis route for CDP-diacylglycerol that takes place in the endoplasmic reticulum. This second route may supplement this pathway. All membrane-localized enzymes are coloured dark green in the image. First, dihydroxyacetone phosphate (or glycerone phosphate) from glycolysis is used by the cytosolic enzyme glycerol-3-phosphate dehydrogenase [NAD(+)] to synthesize sn-glycerol 3-phosphate. Second, the mitochondrial outer membrane enzyme glycerol-3-phosphate acyltransferase esterifies an acyl-group to the sn-1 position of sn-glycerol 3-phosphate to form 1-acyl-sn-glycerol 3-phosphate (lysophosphatidic acid or LPA). Third, the enzyme 1-acyl-sn-glycerol-3-phosphate acyltransferase converts LPA into phosphatidic acid (PA or 1,2-diacyl-sn-glycerol 3-phosphate) by esterifying an acyl-group to the sn-2 position of the glycerol backbone. PA is then transferred to the inner mitochondrial membrane to continue cardiolipin synthesis. Fourth, magnesium-dependent phosphatidate cytidylyltransferase catalyzes the conversion of PA into CDP-diacylglycerol. Fifth, CDP-diacylglycerol--glycerol-3-phosphate 3-phosphatidyltransferase synthesizes phosphatidylglycerophosphate (PGP). Sixth, phosphatidylglycerophosphatase and protein-tyrosine phosphatase dephosphorylates PGP to form phosphatidylglycerol (PG). Last, cardiolipin synthase catalyzes the synthesis of cardiolipin by transferring a phosphatidyl group from a second CDP-diacylglycerol to PG. It requires a divalent metal cation cofactor.

Reactions
1. NADH + Dihydroxyacetone phosphate + Hydrogen Ion => NAD + Glycerol 3-phosphate; catalyst: Glycerol-3-phosphate dehydrogenase [NAD(+)], cytoplasmic (Gpdh)
2. Oleoyl-CoA + Glycerol 3-phosphate => Coenzyme A + LPA(18:1(9Z)/0:0); catalyst: BcDNA.GH07066 (mino)
3. LPA(18:1(9Z)/0:0) + Oleoyl-CoA => Coenzyme A + PA(18:1(9Z)/18:1(9Z)); catalyst: 1-acyl-sn-glycerol-3-phosphate acyltransferase (Agpat1)
4. Transport: PA(18:1(9Z)/18:1(9Z)) [Mitochondrial Outer Membrane] => PA(18:1(9Z)/18:1(9Z)) [Mitochondrial Inner Membrane]
5. Cytidine triphosphate + PA(18:1(9Z)/18:1(9Z)) => CDP-DG(18:1(9Z)/18:1(9Z)) + Pyrophosphate; catalyst: Phosphatidate cytidylyltransferase (CdsA-RA); EC 2.7.7.41
6. CDP-DG(18:1(9Z)/18:1(9Z)) + Glycerol 3-phosphate => Cytidine monophosphate + PGP(18:1(9Z)/18:1(9Z)); catalyst: CDP-diacylglycerol--glycerol-3-phosphate 3-phosphatidyltransferase (PL D); EC 2.7.8.5
7. Water + PGP(18:1(9Z)/18:1(9Z)) => PG(18:1(9Z)/18:1(9Z)) + Phosphate; catalyst: Phosphatidylglycerophosphatase and protein-tyrosine phosphatase 1 (PTPMT1)
8. CDP-DG(20:1(11Z)/20:4(8Z,11Z,14Z,17Z)) + PG(18:1(9Z)/18:1(9Z)) => Cytidine monophosphate + CL(18:1(9Z)/18:1(9Z)/20:1(11Z)/20:4(8Z,11Z,14Z,17Z)); catalyst: Probable cardiolipin synthase (CMP-forming) (CLS)

Linked pathways
Glycolysis via Dihydroxyacetone phosphate

Proteins
Phosphatidate cytidylyltransferase (CdsA-RA, B6IDT4); BcDNA.GH07066 (mino, Q9Y137); 1-acyl-sn-glycerol-3-phosphate acyltransferase (Agpat1, Q9VYJ4); Glycerol-3-phosphate dehydrogenase [NAD(+)], cytoplasmic (Gpdh, Q9VML0); CDP-diacylglycerol--glycerol-3-phosphate 3-phosphatidyltransferase (PL D, Q9VE36); Phosphatidylglycerophosphatase and protein-tyrosine phosphatase 1 (PTPMT1, Q9VCI6); Probable cardiolipin synthase (CMP-forming) (CLS, Q9VBN4)

Metabolites
CDP-DG(18:1(9Z)/18:1(9Z)); CDP-DG(20:1(11Z)/20:4(8Z,11Z,14Z,17Z)); CL(18:1(9Z)/18:1(9Z)/20:1(11Z)/20:4(8Z,11Z,14Z,17Z)); Coenzyme A; Cytidine monophosphate; Cytidine triphosphate; Dihydroxyacetone phosphate; Glycerol 3-phosphate; Hydrogen Ion; LPA(18:1(9Z)/0:0); NAD; NADH; Oleoyl-CoA; PA(18:1(9Z)/18:1(9Z)); PG(18:1(9Z)/18:1(9Z)); PGP(18:1(9Z)/18:1(9Z)); Phosphate; Pyrophosphate; Water